Lactobacillus salivarius strain CCuG45735 (Tjmoutinho/Lactobacillus): Fatty acid biosynthesis
Organism: Ligilactobacillus salivarius
18 reactions and 5 genes.
The model file names no subsystems; reactions are grouped by the subsystem or pathway that their identifiers have in BiGG, VMH, KEGG or MetaCyc, so a group may be only a fragment of its pathway.

- NADH + 2 H+ + (2E)-Dodecenoyl-[acp] → NAD + Dodecanoyl-ACP in the cytosol. Dodecanoyl-[acyl-carrier protein]:malonyl-CoA C-acyltransferase(decarboxylating, oxoacyl- and enoyl-reducing) (EC 1.3.1.9, 2.3.1.86), encoded by 1624__SBML_DOT?SBML_DOT__peg_._306.
- Dodecanoyl-ACP + Malonyl-acyl-carrierprotein- → CO2 + 3-oxotetradecanoyl-acp + ACP in the cytosol. dodecanoyl-[acyl-carrier-protein]:malonyl-[acyl-carrier-protein] C-acyltransferase (decarboxylating) (EC 2.3.1.179, 2.3.1.180, 2.3.1.41), encoded by (1624__SBML_DOT?SBML_DOT__peg_._1076 or 1624__SBML_DOT?SBML_DOT__peg_._296) and 1624__SBML_DOT?SBML_DOT__peg_._300.
- CoA + H+ + hexadecanoyl-acp ⇌ Palmitoyl-CoA + ACP in the cytosol. [Acyl-carrier-protein] acetyltransferase, encoded by 1624__SBML_DOT?SBML_DOT__peg_._298.
- H+ + Malonyl-CoA + ACP ⇌ CoA + Malonyl-acyl-carrierprotein- in the cytosol. Malonyl-CoA:[acyl-carrier-protein] S-malonyltransferase (EC 2.3.1.39, 2.3.1.85, 2.3.1.86), encoded by 1624__SBML_DOT?SBML_DOT__peg_._298.
- Butyryl-ACP + Malonyl-acyl-carrierprotein- → CO2 + 3-Oxohexanoyl-[acp] + ACP in the cytosol. butyryl-[acyl-carrier protein]:malonyl-[acyl-carrier-protein] C-acyltransferase (decarboxylating) (EC 2.3.1.179, 2.3.1.180, 2.3.1.41), encoded by (1624__SBML_DOT?SBML_DOT__peg_._1076 or 1624__SBML_DOT?SBML_DOT__peg_._296) and 1624__SBML_DOT?SBML_DOT__peg_._300.
- Acetyl-CoA + ACP ⇌ CoA + Acetyl-ACP in the cytosol. acetyl-CoA:[acyl-carrier-protein] S-acetyltransferase (EC 2.3.1.179, 2.3.1.180, 2.3.1.38), encoded by (1624__SBML_DOT?SBML_DOT__peg_._1076 or 1624__SBML_DOT?SBML_DOT__peg_._296) and 1624__SBML_DOT?SBML_DOT__peg_._300.
- Malonyl-acyl-carrierprotein- + Acetyl-ACP → CO2 + Acetoacetyl-ACP + ACP in the cytosol. Acyl-[acyl-carrier-protein]:malonyl-[acyl-carrier-protein] C-acyltransferase (decarboxylating) (EC 2.3.1.179, 2.3.1.180, 2.3.1.41), encoded by (1624__SBML_DOT?SBML_DOT__peg_._1076 or 1624__SBML_DOT?SBML_DOT__peg_._296) and 1624__SBML_DOT?SBML_DOT__peg_._300.
- H+ + Hexanoyl-ACP + Malonyl-acyl-carrierprotein- → CO2 + 3-oxooctanoyl-acp + ACP in the cytosol. hexanoyl-[acyl-carrier protein]:malonyl-[acyl-carrier-protein] C-acyltransferase (decarboxylating) (EC 2.3.1.179, 2.3.1.180, 2.3.1.41), encoded by (1624__SBML_DOT?SBML_DOT__peg_._1076 or 1624__SBML_DOT?SBML_DOT__peg_._296) and 1624__SBML_DOT?SBML_DOT__peg_._300.
- Decanoyl-ACP + Malonyl-acyl-carrierprotein- → CO2 + 3-oxododecanoyl-acp + ACP in the cytosol. Decanoyl-[acyl-carrier protein]:malonyl-[acyl-carrier-protein] C-acyltransferase (decarboxylating) (EC 2.3.1.179, 2.3.1.180, 2.3.1.41), encoded by (1624__SBML_DOT?SBML_DOT__peg_._1076 or 1624__SBML_DOT?SBML_DOT__peg_._296) and 1624__SBML_DOT?SBML_DOT__peg_._300.
- Myristoyl-ACP + Malonyl-acyl-carrierprotein- → CO2 + 3-oxohexadecanoyl-acp + ACP in the cytosol. Tetradecanoyl-[acyl-carrier protein]:malonyl-[acyl-carrier-protein] C-acyltransferase (decarboxylating) (EC 2.3.1.179, 2.3.1.180, 2.3.1.41), encoded by (1624__SBML_DOT?SBML_DOT__peg_._1076 or 1624__SBML_DOT?SBML_DOT__peg_._296) and 1624__SBML_DOT?SBML_DOT__peg_._300.
- Octanoyl-ACP + Malonyl-acyl-carrierprotein- → CO2 + 3-oxodecanoyl-acp + ACP in the cytosol. Octanoyl-[acyl-carrier protein]:malonyl-[acyl-carrier-protein] C-acyltransferase (decarboxylating) (EC 2.3.1.179, 2.3.1.180, 2.3.1.41), encoded by (1624__SBML_DOT?SBML_DOT__peg_._1076 or 1624__SBML_DOT?SBML_DOT__peg_._296) and 1624__SBML_DOT?SBML_DOT__peg_._300.
- NADH + 2 H+ + (2E)-Decenoyl-[acp] → NAD + Decanoyl-ACP in the cytosol. Decanoyl-[acyl-carrier protein]:malonyl-CoA C-acyltransferase(decarboxylating, oxoacyl- and enoyl-reducing) (EC 1.3.1.9, 2.3.1.86), encoded by 1624__SBML_DOT?SBML_DOT__peg_._306.
- NADH + 2 H+ + But-2-enoyl-[acyl-carrier protein] → NAD + Butyryl-ACP in the cytosol. Butyryl-[acyl-carrier protein]:malonyl-CoA C-acyltransferase(decarboxylating, oxoacyl- and enoyl-reducing) (EC 1.3.1.9, 2.3.1.86), encoded by 1624__SBML_DOT?SBML_DOT__peg_._306.
- NADH + H+ + (2E)-Octadecenoyl-[acp] ⇌ NAD + Stearoyl-[acyl-carrier protein] in the cytosol. rxn07579 (EC 1.3.1.-, 1.3.1.9), encoded by 1624__SBML_DOT?SBML_DOT__peg_._306.
- NADH + H+ + (2E)-Octenoyl-[acp] → NAD + Octanoyl-ACP in the cytosol. Octanoyl-[acyl-carrier protein]:malonyl-CoA C-acyltransferase(decarboxylating, oxoacyl- and enoyl-reducing) (EC 1.3.1.9, 2.3.1.86), encoded by 1624__SBML_DOT?SBML_DOT__peg_._306.
- NADH + H+ + (2E)-Hexadecenoyl-[acp] → NAD + hexadecanoyl-acp in the cytosol. Hexadecanoyl-[acyl-carrier protein]:malonyl-CoA C-acyltransferase(decarboxylating, oxoacyl- and enoyl-reducing) (EC 1.3.1.9, 2.3.1.86), encoded by 1624__SBML_DOT?SBML_DOT__peg_._306.
- NADH + 2 H+ + (2E)-Tetradecenoyl-[acp] → NAD + Myristoyl-ACP in the cytosol. Tetradecanoyl-[acyl-carrier protein]:malonyl-CoA C-acyltransferase(decarboxylating, oxoacyl- and enoyl-reducing) (EC 1.3.1.9, 2.3.1.86), encoded by 1624__SBML_DOT?SBML_DOT__peg_._306.
- NADH + H+ + (2E)-Hexenoyl-[acp] → NAD + Hexanoyl-ACP in the cytosol. Hexanoyl-[acyl-carrier protein]:malonyl-CoA C-acyltransferase(decarboxylating, oxoacyl- and enoyl-reducing) (EC 1.3.1.9, 2.3.1.86), encoded by 1624__SBML_DOT?SBML_DOT__peg_._306.